Cardiolipin Biosynthesis CL(14:0/18:1(9Z)/18:4(6Z,9Z,12Z,15Z)/20:2(11Z,14Z)) (SMP0200940)

Organism: Homo sapiens
Category: Metabolite Pathway / Metabolic

Reactions among these elements:
1. Dihydroxyacetone phosphate + NADH => Glycerol 3-phosphate + NAD; catalysed by Glycerol-3-phosphate dehydrogenase [NAD(+)], cytoplasmic (GPD1)
2. CDP-DG(14:0/18:1(9Z)) + Glycerol 3-phosphate => PGP(14:0/18:1(9Z)) + Cytidine monophosphate; catalysed by CDP-diacylglycerol--glycerol-3-phosphate 3-phosphatidyltransferase, mitochondrial
3. Tetradecanoyl-CoA  + Glycerol 3-phosphate => Coenzyme A + LysoPA(14:0/0:0); catalysed by Glycerol-3-phosphate acyltransferase (GPAM), glycerol-3-phosphate acyltransferase
4. LysoPA(14:0/0:0) + Oleoyl-CoA => Coenzyme A + PA(14:0/18:1(9Z)); catalysed by 1-Acyl-sn-glycerol-3-phosphate acyltransferase epsilon

Proteins:
Glycerol-3-phosphate dehydrogenase [NAD(+)], cytoplasmic (GPD1, P21695); 1-Acyl-sn-glycerol-3-phosphate acyltransferase epsilon (AGPAT5, Q9NUQ2); Phosphatidate cytidylyltransferase 2 (CDS2, O95674); CDP-diacylglycerol--glycerol-3-phosphate 3-phosphatidyltransferase, mitochondrial (PGS1, Q32NB8); Phosphatidylglycerophosphatase and protein-tyrosine phosphatase 1 (PTPMT1, Q8WUK0); Cardiolipin synthase (CRLS1, Q9UJA2); Glycerol-3-phosphate acyltransferase

Genes in the diagram:
GPAM

Metabolites:
CDP-DG(14:0/18:1(9Z)); Coenzyme A; Cytidine monophosphate; Cytidine triphosphate; Dihydroxyacetone phosphate; Glycerol 3-phosphate; Hydrogen Ion; LysoPA(14:0/0:0); NAD; NADH; Oleoyl-CoA; PA(14:0/18:1(9Z)); PG(16:0/16:0); PGP(14:0/18:1(9Z)); Phosphate; Pyrophosphate; Tetradecanoyl-CoA ; Water

Summary:
Cardiolipin (CL) is an important component of the inner mitochondrial membrane where it constitutes about 20% of the total lipid composition. It is essential for the optimal function of numerous enzymes that are involved in mitochondrial energy metabolism (Wikipedia). Cardiolipin biosynthesis occurs mainly in the mitochondria, but there also exists an alternative synthesis route for CDP-diacylglycerol that takes place in the endoplasmic reticulum. This second route may supplement this pathway. All membrane-localized enzymes are coloured dark green in the image. First, dihydroxyacetone phosphate (or glycerone phosphate) from glycolysis is used by the cytosolic enzyme glycerol-3-phosphate dehydrogenase [NAD(+)] to synthesize sn-glycerol 3-phosphate. Second, the mitochondrial outer membrane enzyme glycerol-3-phosphate acyltransferase esterifies an acyl-group to the sn-1 position of sn-glycerol 3-phosphate to form 1-acyl-sn-glycerol 3-phosphate (lysophosphatidic acid or LPA). Third, the enzyme 1-acyl-sn-glycerol-3-phosphate acyltransferase converts LPA into phosphatidic acid (PA or 1,2-diacyl-sn-glycerol 3-phosphate) by esterifying an acyl-group to the sn-2 position of the glycerol backbone. PA is then transferred to the inner mitochondrial membrane to continue cardiolipin synthesis. Fourth, magnesium-dependent phosphatidate cytidylyltransferase catalyzes the conversion of PA into CDP-diacylglycerol. Fifth, CDP-diacylglycerol--glycerol-3-phosphate 3-phosphatidyltransferase synthesizes phosphatidylglycerophosphate (PGP). Sixth, phosphatidylglycerophosphatase and protein-tyrosine phosphatase dephosphorylates PGP to form phosphatidylglycerol (PG). Last, cardiolipin synthase catalyzes the synthesis of cardiolipin by transferring a phosphatidyl group from a second CDP-diacylglycerol to PG. It requires a divalent metal cation cofactor.

References:
PMID 16678169, PMID 21173190, PMID 22409430, PMID 18238778, PMID 16460752, PMID 24549054, PMID 7772607, PMID 14702039, PMID 17974005